Transport in Lacticaseibacillus rhamnosus
Subsystem of Lactobacillus rhamnosus strain Lrh39 (Tjmoutinho/Lactobacillus), a genome-scale metabolic model of Lacticaseibacillus rhamnosus. It holds 109 reactions and 111 genes.
The model file names no subsystems; reactions are grouped by the subsystem or pathway that their identifiers have in BiGG, VMH, KEGG or MetaCyc, so a group may be only a fragment of its pathway.

1. hydrogenase (ubiquinone-8: 2 protons) (rxn10118_c), EC 1.18.99.1
   2 H+ [cytosol] + H2 [cytosol] + Ubiquinone-8 [cytosol] → 2 H+ [extracellular] + Ubiquinol-8 [cytosol]
   Genes: 47715_._278_._peg_._2980 or 47715_._278_._peg_._403 or 47715_._278_._peg_._404

2. L-methionine R-oxide transport via ABC system (rxn05614_c)
   H2O [cytosol] + ATP [cytosol] + L-methionine R-oxide [extracellular] → ADP [cytosol] + Phosphate [cytosol] + H+ [cytosol] + L-methionine R-oxide [cytosol]
   Genes: (47715_._278_._peg_._23 or 47715_._278_._peg_._277 or 47715_._278_._peg_._278 or 47715_._278_._peg_._445) and 47715_._278_._peg_._275

3. Lead (Pb+2) ABC transporter (rxn10344_c)
   H2O [cytosol] + ATP [cytosol] + Pb [cytosol] → ADP [cytosol] + Phosphate [cytosol] + H+ [cytosol] + Pb [extracellular]
   Genes: 47715_._278_._peg_._1854 or 47715_._278_._peg_._2355

4. glycine transport in/out via proton symport (rxn05582_c), EC 2.A.3.1.-
   Glycine [extracellular] + H+ [extracellular] ⇌ Glycine [cytosol] + H+ [cytosol]
   Genes: 47715_._278_._peg_._2771

5. oligopeptide-transporting ATPase (rxn05542_c), EC 3.6.3.23, 3.A.1.5.-
   H2O [cytosol] + ATP [cytosol] + L-alanylglycine [extracellular] → ADP [cytosol] + Phosphate [cytosol] + H+ [cytosol] + L-alanylglycine [cytosol]
   Genes: (47715_._278_._peg_._53 or 47715_._278_._peg_._691 or 47715_._278_._peg_._836) or (47715_._278_._peg_._50 or 47715_._278_._peg_._693 or 47715_._278_._peg_._834) or (47715_._278_._peg_._52 or 47715_._278_._peg_._692 or 47715_._278_._peg_._837) or (47715_._278_._peg_._249 or 47715_._278_._peg_._2868 or 47715_._278_._peg_._379 or 47715_._278_._peg_._563 or 47715_._278_._peg_._695 or 47715_._278_._peg_._833)

6. Dipeptide transport via ABC system (ala-thr) (rxn05545_c), EC 3.A.1.5.-
   H2O [cytosol] + ATP [cytosol] + ala-L-Thr-L [extracellular] → ADP [cytosol] + Phosphate [cytosol] + H+ [cytosol] + ala-L-Thr-L [cytosol]
   Genes: (47715_._278_._peg_._53 or 47715_._278_._peg_._691 or 47715_._278_._peg_._836) or (47715_._278_._peg_._50 or 47715_._278_._peg_._693 or 47715_._278_._peg_._834) or (47715_._278_._peg_._52 or 47715_._278_._peg_._692 or 47715_._278_._peg_._837) or (47715_._278_._peg_._249 or 47715_._278_._peg_._2868 or 47715_._278_._peg_._379 or 47715_._278_._peg_._563 or 47715_._278_._peg_._695 or 47715_._278_._peg_._833)

7. Dipeptide transport via ABC system (ala-glu) (rxn05541_c), EC 3.A.1.5.-
   H2O [cytosol] + ATP [cytosol] + ala-L-glu-L [extracellular] → ADP [cytosol] + Phosphate [cytosol] + H+ [cytosol] + ala-L-glu-L [cytosol]
   Genes: (47715_._278_._peg_._53 or 47715_._278_._peg_._691 or 47715_._278_._peg_._836) or (47715_._278_._peg_._50 or 47715_._278_._peg_._693 or 47715_._278_._peg_._834) or (47715_._278_._peg_._52 or 47715_._278_._peg_._692 or 47715_._278_._peg_._837) or (47715_._278_._peg_._249 or 47715_._278_._peg_._2868 or 47715_._278_._peg_._379 or 47715_._278_._peg_._563 or 47715_._278_._peg_._695 or 47715_._278_._peg_._833)

8. salicin transport via PEP:Pyr PTS (rxn05647_c)
   Phosphoenolpyruvate [cytosol] + Salicin [extracellular] ⇌ Pyruvate [cytosol] + Salicin-6P [cytosol]
   Genes: (47715_._278_._peg_._1067 or 47715_._278_._peg_._2965) and (47715_._278_._peg_._1067 or 47715_._278_._peg_._2965) and (47715_._278_._peg_._1067 or 47715_._278_._peg_._2965) and 47715_._278_._peg_._2675

9. D-glucosamine transport via PEP:Pyr PTS (rxn05569_c)
   Phosphoenolpyruvate [cytosol] + GLUM [extracellular] ⇌ Pyruvate [cytosol] + D-Glucosamine phosphate [cytosol]
   Genes: 47715_._278_._peg_._2675

10. D-fructose transport via PEP:Pyr PTS (rxn05560_c)
   Phosphoenolpyruvate [cytosol] + D-Fructose [extracellular] ⇌ Pyruvate [cytosol] + D-fructose-1-phosphate [cytosol]
   Genes: (47715_._278_._peg_._1294 or 47715_._278_._peg_._1295) and (47715_._278_._peg_._1294 or 47715_._278_._peg_._1295) and (47715_._278_._peg_._1294 or 47715_._278_._peg_._1295) and 47715_._278_._peg_._2675

11. mannitol transport via PEP:Pyr PTS (rxn05617_c)
   Phosphoenolpyruvate [cytosol] + D-Mannitol [extracellular] ⇌ Pyruvate [cytosol] + D-mannitol-1-phosphate [cytosol]
   Genes: 47715_._278_._peg_._2675 and 47715_._278_._peg_._459 and 47715_._278_._peg_._459 and 47715_._278_._peg_._461

12. maltose transport via PEP:Pyr PTS (rxn05607_c)
   Phosphoenolpyruvate [cytosol] + Maltose [extracellular] ⇌ Pyruvate [cytosol] + maltose-6-phosphate [cytosol]
   Genes: 47715_._278_._peg_._2037 and 47715_._278_._peg_._2037 and 47715_._278_._peg_._2675

13. sucrose transport via PEP:Pyr PTS (rxn05655_c)
   Phosphoenolpyruvate [cytosol] + Sucrose [extracellular] ⇌ Pyruvate [cytosol] + 6-Phosphosucrose [cytosol]
   Genes: (47715_._278_._peg_._734 or 47715_._278_._peg_._735) and (47715_._278_._peg_._734 or 47715_._278_._peg_._735) and 47715_._278_._peg_._2675

14. Galactitol transport via PEP:Pyr PTS (rxn05567_c)
   Phosphoenolpyruvate [cytosol] + Dulcose [extracellular] ⇌ Pyruvate [cytosol] + Galactitol 1-phosphate [cytosol]
   Genes: (47715_._278_._peg_._1625 or 47715_._278_._peg_._2821) and 47715_._278_._peg_._1626 and 47715_._278_._peg_._2675 and 47715_._278_._peg_._651

15. N-Acetyl-D-glucosamine transport via PEP:Pyr PTS (rxn05485_c)
   Phosphoenolpyruvate [cytosol] + N-Acetyl-D-glucosamine [extracellular] ⇌ Pyruvate [cytosol] + N-Acetyl-D-glucosamine 6-phosphate [cytosol]
   Genes: 47715_._278_._peg_._2675

16. arbutin transport via PEP:Pyr PTS (rxn05501_c)
   Phosphoenolpyruvate [cytosol] + Ursin [extracellular] ⇌ Pyruvate [cytosol] + Arbutin-6P [cytosol]
   Genes: (47715_._278_._peg_._1067 or 47715_._278_._peg_._2965) and (47715_._278_._peg_._1067 or 47715_._278_._peg_._2965) and (47715_._278_._peg_._1067 or 47715_._278_._peg_._2965) and 47715_._278_._peg_._2675

17. Lactose transport via PEP:Pyr PTS (rxn10865_c)
   Phosphoenolpyruvate [cytosol] + LACT [extracellular] ⇌ Pyruvate [cytosol] + Lactose-6-phosphate [cytosol]
   Genes: 47715_._278_._peg_._2611 or 47715_._278_._peg_._2608 or 47715_._278_._peg_._2611

18. D-sorbitol transport via PEP:Pyr PTS (rxn10184_c)
   Phosphoenolpyruvate [cytosol] + Sorbitol [extracellular] ⇌ Pyruvate [cytosol] + Sorbitol 6-phosphate [cytosol]
   Genes: 47715_._278_._peg_._2020 and 47715_._278_._peg_._2022 and 47715_._278_._peg_._2675

19. D-mannose transport via PEP:Pyr PTS (rxn05610_c)
   Phosphoenolpyruvate [cytosol] + D-Mannose [extracellular] ⇌ Pyruvate [cytosol] + D-mannose-6-phosphate [cytosol]
   Genes: 47715_._278_._peg_._2906 or ((47715_._278_._peg_._180 or 47715_._278_._peg_._1990 or 47715_._278_._peg_._2908) and (47715_._278_._peg_._1990 or 47715_._278_._peg_._2908) and 47715_._278_._peg_._2675 and 47715_._278_._peg_._2907)

20. D-glucose transport via PEP:Pyr PTS (rxn05226_c)
   D-Glucose [extracellular] + Phosphoenolpyruvate [cytosol] ⇌ Pyruvate [cytosol] + D-glucose-6-phosphate [cytosol]
   Genes: 47715_._278_._peg_._2675 or (47715_._278_._peg_._2037 and 47715_._278_._peg_._2037)

21. trehalose transport via PEP:Pyr PTS (rxn02005_c)
   Phosphoenolpyruvate [cytosol] + TRHL [extracellular] ⇌ Pyruvate [cytosol] + Trehalose 6-phosphate [cytosol]
   Genes: 47715_._278_._peg_._2658 and 47715_._278_._peg_._2658 and 47715_._278_._peg_._2675

22. cellobiose transport via PEP:Pyr PTS (rxn05518_c)
   Phosphoenolpyruvate [cytosol] + CELB [extracellular] ⇌ Pyruvate [cytosol] + cellobiose 6-phoshate [cytosol]
   Genes: ((47715_._278_._peg_._1540 or 47715_._278_._peg_._2890 or 47715_._278_._peg_._603 or 47715_._278_._peg_._706) and (47715_._278_._peg_._1621 or 47715_._278_._peg_._2893 or 47715_._278_._peg_._605 or 47715_._278_._peg_._702)) or (47715_._278_._peg_._1620 or 47715_._278_._peg_._2892 or 47715_._278_._peg_._3019 or 47715_._278_._peg_._606)

23. Cadmium-translocating P-type ATPase (rxn05516_c), EC 3.6.3.3, 3.6.3.46, 3.A.3.-.-
   H2O [cytosol] + ATP [cytosol] + Cd2+ [cytosol] → ADP [cytosol] + Phosphate [cytosol] + H+ [cytosol] + Cd2+ [extracellular]
   Genes: 47715_._278_._peg_._1854 or 47715_._278_._peg_._2355

24. ATP phosphohydrolase (glycerol-3-phosphate-importing) (rxn05158_c), EC 3.6.3.20, 7.6.2.j
   H2O [cytosol] + ATP [cytosol] + Glycerol-3-phosphate [extracellular] → ADP [cytosol] + Phosphate [cytosol] + H+ [cytosol] + Glycerol-3-phosphate [cytosol]
   Genes: 47715_._278_._peg_._2837 or 47715_._278_._peg_._2835 or 47715_._278_._peg_._2836

25. H2Ot5 (rxn05319_c)
   H2O [cytosol] → H2O [extracellular]

26. oligopeptide-transporting ATPase (rxn05539_c), EC 3.6.3.23, 3.A.1.5.-
   H2O [cytosol] + ATP [cytosol] + Cys-Gly [extracellular] → ADP [cytosol] + Phosphate [cytosol] + H+ [cytosol] + Cys-Gly [cytosol]
   Genes: (47715_._278_._peg_._53 or 47715_._278_._peg_._691 or 47715_._278_._peg_._836) or (47715_._278_._peg_._50 or 47715_._278_._peg_._693 or 47715_._278_._peg_._834) or (47715_._278_._peg_._52 or 47715_._278_._peg_._692 or 47715_._278_._peg_._837) or (47715_._278_._peg_._249 or 47715_._278_._peg_._2868 or 47715_._278_._peg_._379 or 47715_._278_._peg_._563 or 47715_._278_._peg_._695 or 47715_._278_._peg_._833)

27. D-gluconate transport via proton symport, reversible (rxn05571_c)
   H+ [extracellular] + GLCN [extracellular] ⇌ H+ [cytosol] + GLCN [cytosol]
   Genes: 47715_._278_._peg_._1888

28. Ammonia transport via diffusion (rxn05466_c)
   NH3 [extracellular] ⇌ NH3 [cytosol]
   Genes: 47715_._278_._peg_._2630

29. hexanesulfonate transport via ABC system (rxn05585_c)
   H2O [cytosol] + ATP [cytosol] + hexanesulfonate [extracellular] → ADP [cytosol] + Phosphate [cytosol] + H+ [cytosol] + hexanesulfonate [cytosol]
   Genes: 47715_._278_._peg_._3212

30. iron (II) transport via ABC system (rxn05555_c)
   H2O [cytosol] + ATP [cytosol] + Fe2+ [extracellular] → ADP [cytosol] + Phosphate [cytosol] + H+ [cytosol] + Fe2+ [cytosol]
   Genes: 47715_._278_._peg_._2732

31. oligopeptide-transporting ATPase (rxn05535_c), EC 3.6.3.23, 3.A.1.5.-
   H2O [cytosol] + ATP [cytosol] + Gly-Met [extracellular] → ADP [cytosol] + Phosphate [cytosol] + H+ [cytosol] + Gly-Met [cytosol]
   Genes: (47715_._278_._peg_._53 or 47715_._278_._peg_._691 or 47715_._278_._peg_._836) or (47715_._278_._peg_._50 or 47715_._278_._peg_._693 or 47715_._278_._peg_._834) or (47715_._278_._peg_._52 or 47715_._278_._peg_._692 or 47715_._278_._peg_._837) or (47715_._278_._peg_._249 or 47715_._278_._peg_._2868 or 47715_._278_._peg_._379 or 47715_._278_._peg_._563 or 47715_._278_._peg_._695 or 47715_._278_._peg_._833)

32. phosphate-transporting ATPase (rxn05145_c), EC 3.6.3.27, 3.A.1.7.-, 7.3.2.1
   H2O [cytosol] + ATP [cytosol] + Phosphate [extracellular] ⇌ ADP [cytosol] + 2 Phosphate [cytosol] + H+ [cytosol]
   Genes: (47715_._278_._peg_._1207 or 47715_._278_._peg_._961) and (47715_._278_._peg_._957 or 47715_._278_._peg_._958) and 47715_._278_._peg_._959 and 47715_._278_._peg_._960

33. nonpolar-amino-acid-transporting ATPase (rxn05219_c), EC 3.6.3.22
   H2O [cytosol] + ATP [cytosol] + L-Methionine [extracellular] → ADP [cytosol] + Phosphate [cytosol] + L-Methionine [cytosol] + H+ [cytosol]
   Genes: (47715_._278_._peg_._23 or 47715_._278_._peg_._277 or 47715_._278_._peg_._278 or 47715_._278_._peg_._445) and 47715_._278_._peg_._275

34. cytochrome oxidase bo3 (ubiquinol-8: 2.5 protons) (rxn10113_c)
   0.5 O2 [cytosol] + 2.5 H+ [cytosol] + Ubiquinol-8 [cytosol] → H2O [cytosol] + 2.5 H+ [extracellular] + Ubiquinone-8 [cytosol]
   Genes: (47715_._278_._peg_._2979 or 47715_._278_._peg_._403 or 47715_._278_._peg_._404) and (47715_._278_._peg_._2980 or 47715_._278_._peg_._403 or 47715_._278_._peg_._404)

35. Choline ABC transport (rxn05184_c)
   H2O [cytosol] + ATP [cytosol] + Choline sulfate [extracellular] → ADP [cytosol] + Phosphate [cytosol] + H+ [cytosol] + Choline sulfate [cytosol]
   Genes: 47715_._278_._peg_._1794

36. zinc transport via ABC system (rxn05150_c), EC 3.A.1.15.-, 7.2.2.s
   H2O [cytosol] + ATP [cytosol] + Zn2+ [extracellular] → ADP [cytosol] + Phosphate [cytosol] + Zn2+ [cytosol] + H+ [cytosol]
   Genes: 47715_._278_._peg_._1880

37. choline transport via ABC system (rxn05159_c)
   H2O [cytosol] + ATP [cytosol] + Choline [extracellular] → ADP [cytosol] + Phosphate [cytosol] + H+ [cytosol] + Choline [cytosol]
   Genes: 47715_._278_._peg_._1794

38. oligopeptide-transporting ATPase (rxn05533_c), EC 3.6.3.23, 3.A.1.5.-
   H2O [cytosol] + ATP [cytosol] + ala-L-asp-L [extracellular] → ADP [cytosol] + Phosphate [cytosol] + H+ [cytosol] + ala-L-asp-L [cytosol]
   Genes: (47715_._278_._peg_._53 or 47715_._278_._peg_._691 or 47715_._278_._peg_._836) or (47715_._278_._peg_._50 or 47715_._278_._peg_._693 or 47715_._278_._peg_._834) or (47715_._278_._peg_._52 or 47715_._278_._peg_._692 or 47715_._278_._peg_._837) or (47715_._278_._peg_._249 or 47715_._278_._peg_._2868 or 47715_._278_._peg_._379 or 47715_._278_._peg_._563 or 47715_._278_._peg_._695 or 47715_._278_._peg_._833)

39. melibiose transport in via symport (rxn05612_c)
   H+ [extracellular] + Melibiose [extracellular] ⇌ H+ [cytosol] + Melibiose [cytosol]
   Genes: 47715_._278_._peg_._2726

40. ethanesulfonate transport via ABC system (rxn05552_c)
   H2O [cytosol] + ATP [cytosol] + ethanesulfonate [extracellular] → ADP [cytosol] + Phosphate [cytosol] + H+ [cytosol] + ethanesulfonate [cytosol]
   Genes: 47715_._278_._peg_._3212

41. ATP phosphohydrolase (taurine-importing) (rxn05172_c), EC 3.6.3.36, 3.A.1.17.-
   H2O [cytosol] + ATP [cytosol] + Taurine [extracellular] → ADP [cytosol] + Phosphate [cytosol] + H+ [cytosol] + Taurine [cytosol]
   Genes: 47715_._278_._peg_._3212 or 47715_._278_._peg_._591

42. Gly-Phe ABC transporters (rxn12850_c), EC 3.A.1.5.-
   H2O [cytosol] + ATP [cytosol] + Gly-Phe [extracellular] → ADP [cytosol] + Phosphate [cytosol] + H+ [cytosol] + Gly-Phe [cytosol]
   Genes: (47715_._278_._peg_._53 or 47715_._278_._peg_._691 or 47715_._278_._peg_._836) or (47715_._278_._peg_._50 or 47715_._278_._peg_._693 or 47715_._278_._peg_._834) or (47715_._278_._peg_._52 or 47715_._278_._peg_._692 or 47715_._278_._peg_._837) or (47715_._278_._peg_._249 or 47715_._278_._peg_._2868 or 47715_._278_._peg_._379 or 47715_._278_._peg_._563 or 47715_._278_._peg_._695 or 47715_._278_._peg_._833)

43. D-serine transport via proton symport (rxn05649_c), EC 2.A.3.1.-
   H+ [extracellular] + D-Serine [extracellular] ⇌ H+ [cytosol] + D-Serine [cytosol]
   Genes: 47715_._278_._peg_._2771

44. SERt2 (rxn05307_c), EC 2.A.42.-.-
   L-Serine [extracellular] + H+ [extracellular] ⇌ L-Serine [cytosol] + H+ [cytosol]
   Genes: 47715_._278_._peg_._2771

45. D-xylose transport in via proton symport (rxn05671_c)
   H+ [extracellular] + Xylose [extracellular] ⇌ H+ [cytosol] + Xylose [cytosol]
   Genes: 47715_._278_._peg_._2402

46. D-methionine transport via ABC system (rxn05183_c), EC 7.4.2.j
   H2O [cytosol] + ATP [cytosol] + D-Methionine [extracellular] → ADP [cytosol] + Phosphate [cytosol] + H+ [cytosol] + D-Methionine [cytosol]
   Genes: (47715_._278_._peg_._23 or 47715_._278_._peg_._277 or 47715_._278_._peg_._278 or 47715_._278_._peg_._445) and 47715_._278_._peg_._275

47. Butyro-betaine ABC transport (rxn05193_c)
   H2O [cytosol] + ATP [cytosol] + Butyro-betaine [extracellular] → ADP [cytosol] + Phosphate [cytosol] + H+ [cytosol] + Butyro-betaine [cytosol]
   Genes: (47715_._278_._peg_._1679 or 47715_._278_._peg_._779) and (47715_._278_._peg_._1679 or 47715_._278_._peg_._780) and (47715_._278_._peg_._1680 or 47715_._278_._peg_._781)

48. Gly-Cys ABC transporters (rxn12848_c), EC 3.A.1.5.-
   H2O [cytosol] + ATP [cytosol] + Gly-Cys [extracellular] → ADP [cytosol] + Phosphate [cytosol] + H+ [cytosol] + Gly-Cys [cytosol]
   Genes: (47715_._278_._peg_._53 or 47715_._278_._peg_._691 or 47715_._278_._peg_._836) or (47715_._278_._peg_._50 or 47715_._278_._peg_._693 or 47715_._278_._peg_._834) or (47715_._278_._peg_._52 or 47715_._278_._peg_._692 or 47715_._278_._peg_._837) or (47715_._278_._peg_._249 or 47715_._278_._peg_._2868 or 47715_._278_._peg_._379 or 47715_._278_._peg_._563 or 47715_._278_._peg_._695 or 47715_._278_._peg_._833)

49. Xanthine ion-coupled transport (rxn05202_c), EC 2.A.40.-.-
   H+ [extracellular] + XAN [extracellular] ⇌ H+ [cytosol] + XAN [cytosol]
   Genes: 47715_._278_._peg_._1080

50. oligopeptide-transporting ATPase (rxn05547_c), EC 3.6.3.23, 3.A.1.5.-
   H2O [cytosol] + ATP [cytosol] + Gly-Gln [extracellular] → ADP [cytosol] + Phosphate [cytosol] + H+ [cytosol] + Gly-Gln [cytosol]
   Genes: (47715_._278_._peg_._53 or 47715_._278_._peg_._691 or 47715_._278_._peg_._836) or (47715_._278_._peg_._50 or 47715_._278_._peg_._693 or 47715_._278_._peg_._834) or (47715_._278_._peg_._52 or 47715_._278_._peg_._692 or 47715_._278_._peg_._837) or (47715_._278_._peg_._249 or 47715_._278_._peg_._2868 or 47715_._278_._peg_._379 or 47715_._278_._peg_._563 or 47715_._278_._peg_._695 or 47715_._278_._peg_._833)

51. riboflavin transport in via proton symport (rxn05645_c)
   H+ [extracellular] + Riboflavin [extracellular] ⇌ H+ [cytosol] + Riboflavin [cytosol]
   Genes: 47715_._278_._peg_._1330 or 47715_._278_._peg_._1331

52. ATP phosphohydrolase (disaccharide-importing) (rxn05608_c), EC 3.6.3.18
   H2O [cytosol] + ATP [cytosol] + Amylotriose [extracellular] → ADP [cytosol] + Phosphate [cytosol] + H+ [cytosol] + Amylotriose [cytosol]
   Genes: 47715_._278_._peg_._902

53. D-alanine transport via proton symport (rxn05494_c), EC 2.A.3.1.-
   H+ [extracellular] + D-Alanine [extracellular] ⇌ H+ [cytosol] + D-Alanine [cytosol]
   Genes: 47715_._278_._peg_._2771 or 47715_._278_._peg_._2771

54. Maltose-ABC transport (rxn05170_c), EC 3.6.3.18, 3.6.3.19, 3.A.1.1.-
   H2O [cytosol] + ATP [cytosol] + Maltose [extracellular] → ADP [cytosol] + Phosphate [cytosol] + H+ [cytosol] + Maltose [cytosol]
   Genes: 47715_._278_._peg_._902

55. Isethionate transport via ABC system (rxn05594_c)
   H2O [cytosol] + ATP [cytosol] + Isethionate [extracellular] → ADP [cytosol] + Phosphate [cytosol] + H+ [cytosol] + Isethionate [cytosol]
   Genes: 47715_._278_._peg_._3212

56. butanesulfonate transport via ABC system (rxn05512_c)
   H2O [cytosol] + ATP [cytosol] + butanesulfonate [extracellular] → ADP [cytosol] + Phosphate [cytosol] + H+ [cytosol] + butanesulfonate [cytosol]
   Genes: 47715_._278_._peg_._3212

57. L-lysine reversible transport via proton symport (rxn09674_c)
   L-Lysine [extracellular] + H+ [extracellular] ⇌ L-Lysine [cytosol] + H+ [cytosol]
   Genes: 47715_._278_._peg_._104 or 47715_._278_._peg_._2147

58. Glycine betaine transport via ABC system (rxn05181_c), EC 3.A.1.12.-
   H2O [cytosol] + ATP [cytosol] + BET [extracellular] → ADP [cytosol] + Phosphate [cytosol] + H+ [cytosol] + BET [cytosol]
   Genes: ((47715_._278_._peg_._1679 or 47715_._278_._peg_._779) and (47715_._278_._peg_._1679 or 47715_._278_._peg_._780) and (47715_._278_._peg_._1680 or 47715_._278_._peg_._781)) or (47715_._278_._peg_._1680 or 47715_._278_._peg_._781)

59. Gly-Try ABC transporters (rxn12851_c), EC 3.A.1.5.-
   H2O [cytosol] + ATP [cytosol] + Gly-Tyr [extracellular] → ADP [cytosol] + Phosphate [cytosol] + H+ [cytosol] + Gly-Tyr [cytosol]
   Genes: (47715_._278_._peg_._53 or 47715_._278_._peg_._691 or 47715_._278_._peg_._836) or (47715_._278_._peg_._50 or 47715_._278_._peg_._693 or 47715_._278_._peg_._834) or (47715_._278_._peg_._52 or 47715_._278_._peg_._692 or 47715_._278_._peg_._837) or (47715_._278_._peg_._249 or 47715_._278_._peg_._2868 or 47715_._278_._peg_._379 or 47715_._278_._peg_._563 or 47715_._278_._peg_._695 or 47715_._278_._peg_._833)

60. ATP phosphohydrolase (ferric-ion-transporting) (rxn05195_c), EC 3.6.3.30, 7.2.2.e
   H2O [cytosol] + ATP [cytosol] + fe3 [extracellular] → ADP [cytosol] + Phosphate [cytosol] + H+ [cytosol] + fe3 [cytosol]

61. Proton sodium antiport (rxn05209_c)
   H+ [cytosol] + Na+ [extracellular] ⇌ H+ [extracellular] + Na+ [cytosol]
   Genes: (47715_._278_._peg_._156 or 47715_._278_._peg_._2517) or 47715_._278_._peg_._2644 or 47715_._278_._peg_._2644

62. manganese transport in via proton symport (rxn05618_c), EC 2.A.55.-.-
   Mn2+ [extracellular] + H+ [extracellular] → Mn2+ [cytosol] + H+ [cytosol]
   Genes: 47715_._278_._peg_._2200 or 47715_._278_._peg_._3183

63. cobalt transport in/out via permease (no H+) (rxn10474_c)
   Co2+ [cytosol] ⇌ Co2+ [extracellular]
   Genes: 47715_._278_._peg_._2534 or 47715_._278_._peg_._991

64. arsenobetaine transport in via ABC system (rxn05504_c)
   H2O [cytosol] + ATP [cytosol] + ARSENOBETAINE [extracellular] → ADP [cytosol] + Phosphate [cytosol] + H+ [cytosol] + ARSENOBETAINE [cytosol]
   Genes: (47715_._278_._peg_._1679 or 47715_._278_._peg_._779) and (47715_._278_._peg_._1679 or 47715_._278_._peg_._780) and (47715_._278_._peg_._1680 or 47715_._278_._peg_._781)

65. L-methionine S-oxide transport via ABC system (rxn05613_c)
   H2O [cytosol] + ATP [cytosol] + L-Methionine S-oxide [extracellular] → ADP [cytosol] + Phosphate [cytosol] + H+ [cytosol] + L-Methionine S-oxide [cytosol]
   Genes: (47715_._278_._peg_._23 or 47715_._278_._peg_._277 or 47715_._278_._peg_._278 or 47715_._278_._peg_._445) and 47715_._278_._peg_._275

66. Mercury (Hg+2) ABC transporter (rxn10343_c)
   H2O [cytosol] + ATP [cytosol] + Hg2+ [cytosol] → ADP [cytosol] + Phosphate [cytosol] + H+ [cytosol] + Hg2+ [extracellular]
   Genes: 47715_._278_._peg_._1854 or 47715_._278_._peg_._2355

67. oligopeptide-transporting ATPase (rxn05544_c), EC 3.6.3.23, 3.A.1.5.-
   H2O [cytosol] + ATP [cytosol] + Ala-Leu [extracellular] → ADP [cytosol] + Phosphate [cytosol] + H+ [cytosol] + Ala-Leu [cytosol]
   Genes: (47715_._278_._peg_._53 or 47715_._278_._peg_._691 or 47715_._278_._peg_._836) or (47715_._278_._peg_._50 or 47715_._278_._peg_._693 or 47715_._278_._peg_._834) or (47715_._278_._peg_._52 or 47715_._278_._peg_._692 or 47715_._278_._peg_._837) or (47715_._278_._peg_._249 or 47715_._278_._peg_._2868 or 47715_._278_._peg_._379 or 47715_._278_._peg_._563 or 47715_._278_._peg_._695 or 47715_._278_._peg_._833)

68. cysteate transport via ABC system (rxn05599_c)
   H2O [cytosol] + ATP [cytosol] + L-Cysteate [extracellular] → ADP [cytosol] + Phosphate [cytosol] + H+ [cytosol] + L-Cysteate [cytosol]
   Genes: 47715_._278_._peg_._3212

69. oligopeptide-transporting ATPase (rxn05537_c), EC 3.6.3.23
   H2O [cytosol] + ATP [cytosol] + gly-asp-L [extracellular] → ADP [cytosol] + Phosphate [cytosol] + H+ [cytosol] + gly-asp-L [cytosol]
   Genes: (47715_._278_._peg_._53 or 47715_._278_._peg_._691 or 47715_._278_._peg_._836) or (47715_._278_._peg_._50 or 47715_._278_._peg_._693 or 47715_._278_._peg_._834) or (47715_._278_._peg_._52 or 47715_._278_._peg_._692 or 47715_._278_._peg_._837) or (47715_._278_._peg_._249 or 47715_._278_._peg_._2868 or 47715_._278_._peg_._379 or 47715_._278_._peg_._563 or 47715_._278_._peg_._695 or 47715_._278_._peg_._833)

70. MOPS transport via ABC system (rxn05620_c)
   H2O [cytosol] + ATP [cytosol] + MOPS [extracellular] → ADP [cytosol] + Phosphate [cytosol] + H+ [cytosol] + MOPS [cytosol]
   Genes: 47715_._278_._peg_._3212

71. cytochrome oxidase bd (menaquinol-8: 2 protons) (rxn10806_c)
   0.5 O2 [cytosol] + 2 H+ [cytosol] + Menaquinol 8 [cytosol] → H2O [cytosol] + 2 H+ [extracellular] + Menaquinone 8 [cytosol]
   Genes: (47715_._278_._peg_._2980 or 47715_._278_._peg_._403 or 47715_._278_._peg_._404) or (47715_._278_._peg_._2979 or 47715_._278_._peg_._403 or 47715_._278_._peg_._404)

72. Crotono-betaine ABC transport (rxn05192_c)
   H2O [cytosol] + ATP [cytosol] + crotonobetaine [extracellular] → ADP [cytosol] + Phosphate [cytosol] + H+ [cytosol] + crotonobetaine [cytosol]
   Genes: (47715_._278_._peg_._1679 or 47715_._278_._peg_._779) and (47715_._278_._peg_._1679 or 47715_._278_._peg_._780) and (47715_._278_._peg_._1680 or 47715_._278_._peg_._781)

73. sulfoacetate transport via ABC system (rxn05656_c)
   H2O [cytosol] + ATP [cytosol] + Sulfoacetate [extracellular] → ADP [cytosol] + Phosphate [cytosol] + H+ [cytosol] + Sulfoacetate [cytosol]
   Genes: 47715_._278_._peg_._3212

74. Dipeptide transport via ABC system (gly-pro-L) (rxn05538_c), EC 3.A.1.5.-
   H2O [cytosol] + ATP [cytosol] + gly-pro-L [extracellular] → ADP [cytosol] + Phosphate [cytosol] + H+ [cytosol] + gly-pro-L [cytosol]
   Genes: (47715_._278_._peg_._53 or 47715_._278_._peg_._691 or 47715_._278_._peg_._836) or (47715_._278_._peg_._50 or 47715_._278_._peg_._693 or 47715_._278_._peg_._834) or (47715_._278_._peg_._52 or 47715_._278_._peg_._692 or 47715_._278_._peg_._837) or (47715_._278_._peg_._249 or 47715_._278_._peg_._2868 or 47715_._278_._peg_._379 or 47715_._278_._peg_._563 or 47715_._278_._peg_._695 or 47715_._278_._peg_._833)

75. maltohexaose transport via ABC system (rxn10174_c)
   H2O [cytosol] + ATP [cytosol] + Maltohexaose [extracellular] → ADP [cytosol] + Phosphate [cytosol] + H+ [cytosol] + Maltohexaose [cytosol]
   Genes: 47715_._278_._peg_._902

76. Gly-Leu ABC transporters (rxn12849_c), EC 3.A.1.5.-
   H2O [cytosol] + ATP [cytosol] + Gly-Leu [extracellular] → ADP [cytosol] + Phosphate [cytosol] + H+ [cytosol] + Gly-Leu [cytosol]
   Genes: (47715_._278_._peg_._53 or 47715_._278_._peg_._691 or 47715_._278_._peg_._836) or (47715_._278_._peg_._50 or 47715_._278_._peg_._693 or 47715_._278_._peg_._834) or (47715_._278_._peg_._52 or 47715_._278_._peg_._692 or 47715_._278_._peg_._837) or (47715_._278_._peg_._249 or 47715_._278_._peg_._2868 or 47715_._278_._peg_._379 or 47715_._278_._peg_._563 or 47715_._278_._peg_._695 or 47715_._278_._peg_._833)

77. ABC-type manganese permease complex (rxn05149_c), EC 3.6.3.35, 3.A.1.15.-, 7.2.2.c
   H2O [cytosol] + ATP [cytosol] + Mn2+ [extracellular] → ADP [cytosol] + Phosphate [cytosol] + Mn2+ [cytosol] + H+ [cytosol]
   Genes: 47715_._278_._peg_._3192 and 47715_._278_._peg_._3193 and 47715_._278_._peg_._3194

78. O2 transport via diffusion (rxn05468_c)
   O2 [extracellular] ⇌ O2 [cytosol]

79. Dipeptide transport via ABC system (gly-glu) (rxn05534_c)
   H2O [cytosol] + ATP [cytosol] + gly-glu-L [extracellular] → ADP [cytosol] + Phosphate [cytosol] + H+ [cytosol] + gly-glu-L [cytosol]
   Genes: (47715_._278_._peg_._53 or 47715_._278_._peg_._691 or 47715_._278_._peg_._836) or (47715_._278_._peg_._50 or 47715_._278_._peg_._693 or 47715_._278_._peg_._834) or (47715_._278_._peg_._52 or 47715_._278_._peg_._692 or 47715_._278_._peg_._837) or (47715_._278_._peg_._249 or 47715_._278_._peg_._2868 or 47715_._278_._peg_._379 or 47715_._278_._peg_._563 or 47715_._278_._peg_._695 or 47715_._278_._peg_._833)

80. methanesulfonate transport via ABC system (rxn05621_c)
   H2O [cytosol] + ATP [cytosol] + methanesulfonate [extracellular] → ADP [cytosol] + Phosphate [cytosol] + H+ [cytosol] + methanesulfonate [cytosol]
   Genes: 47715_._278_._peg_._3212

81. oligopeptide-transporting ATPase (rxn05540_c), EC 3.6.3.23, 3.A.1.5.-
   H2O [cytosol] + ATP [cytosol] + Ala-Gln [extracellular] → ADP [cytosol] + Phosphate [cytosol] + H+ [cytosol] + Ala-Gln [cytosol]
   Genes: (47715_._278_._peg_._53 or 47715_._278_._peg_._691 or 47715_._278_._peg_._836) or (47715_._278_._peg_._50 or 47715_._278_._peg_._693 or 47715_._278_._peg_._834) or (47715_._278_._peg_._52 or 47715_._278_._peg_._692 or 47715_._278_._peg_._837) or (47715_._278_._peg_._249 or 47715_._278_._peg_._2868 or 47715_._278_._peg_._379 or 47715_._278_._peg_._563 or 47715_._278_._peg_._695 or 47715_._278_._peg_._833)

82. Uracil permease (rxn05197_c), EC 2.A.40.-.-
   H+ [extracellular] + Uracil [extracellular] ⇌ H+ [cytosol] + Uracil [cytosol]
   Genes: 47715_._278_._peg_._1436

83. ATP phosphohydrolase (polar-amino-acid-importing) (rxn05155_c), EC 3.6.3.21, 7.4.2.1
   H2O [cytosol] + ATP [cytosol] + L-Glutamine [extracellular] → ADP [cytosol] + Phosphate [cytosol] + L-Glutamine [cytosol] + H+ [cytosol]
   Genes: 47715_._278_._peg_._136 or 47715_._278_._peg_._2932

84. Dipeptide transport via ABC system (met-ala) (rxn05536_c), EC 3.A.1.5.-
   H2O [cytosol] + ATP [cytosol] + met-L-ala-L [extracellular] → ADP [cytosol] + Phosphate [cytosol] + H+ [cytosol] + met-L-ala-L [cytosol]
   Genes: (47715_._278_._peg_._53 or 47715_._278_._peg_._691 or 47715_._278_._peg_._836) or (47715_._278_._peg_._50 or 47715_._278_._peg_._693 or 47715_._278_._peg_._834) or (47715_._278_._peg_._52 or 47715_._278_._peg_._692 or 47715_._278_._peg_._837) or (47715_._278_._peg_._249 or 47715_._278_._peg_._2868 or 47715_._278_._peg_._379 or 47715_._278_._peg_._563 or 47715_._278_._peg_._695 or 47715_._278_._peg_._833)

85. Dipeptide transport via ABC system (gly-asn) (rxn05546_c), EC 3.A.1.5.-
   H2O [cytosol] + ATP [cytosol] + gly-asn-L [extracellular] → ADP [cytosol] + Phosphate [cytosol] + H+ [cytosol] + gly-asn-L [cytosol]
   Genes: (47715_._278_._peg_._53 or 47715_._278_._peg_._691 or 47715_._278_._peg_._836) or (47715_._278_._peg_._50 or 47715_._278_._peg_._693 or 47715_._278_._peg_._834) or (47715_._278_._peg_._52 or 47715_._278_._peg_._692 or 47715_._278_._peg_._837) or (47715_._278_._peg_._249 or 47715_._278_._peg_._2868 or 47715_._278_._peg_._379 or 47715_._278_._peg_._563 or 47715_._278_._peg_._695 or 47715_._278_._peg_._833)

86. Potassium uptake (rxn05206_c), EC 1.A.1.-.-
   K+ [extracellular] ⇌ K+ [cytosol]
   Genes: 47715_._278_._peg_._2469

87. oligopeptide-transporting ATPase (rxn05543_c), EC 3.6.3.23, 3.A.1.5.-
   H2O [cytosol] + ATP [cytosol] + Ala-His [extracellular] → ADP [cytosol] + Phosphate [cytosol] + H+ [cytosol] + Ala-His [cytosol]
   Genes: (47715_._278_._peg_._53 or 47715_._278_._peg_._691 or 47715_._278_._peg_._836) or (47715_._278_._peg_._50 or 47715_._278_._peg_._693 or 47715_._278_._peg_._834) or (47715_._278_._peg_._52 or 47715_._278_._peg_._692 or 47715_._278_._peg_._837) or (47715_._278_._peg_._249 or 47715_._278_._peg_._2868 or 47715_._278_._peg_._379 or 47715_._278_._peg_._563 or 47715_._278_._peg_._695 or 47715_._278_._peg_._833)

88. thiamine transport via ABC system (rxn05177_c), EC 7.6.2.p
   H2O [cytosol] + ATP [cytosol] + Thiamin [extracellular] → ADP [cytosol] + Phosphate [cytosol] + H+ [cytosol] + Thiamin [cytosol]
   Genes: 47715_._278_._peg_._386 and 47715_._278_._peg_._387

89. Myo-inositol transporter 1 (rxn05593_c)
   H+ [extracellular] + L-Inositol [extracellular] ⇌ H+ [cytosol] + L-Inositol [cytosol]
   Genes: 47715_._278_._peg_._1904 or 47715_._278_._peg_._2370 or 47715_._278_._peg_._2673

90. CO2 transporter via diffusion (rxn05467_c)
   CO2 [extracellular] ⇌ CO2 [cytosol]

91. L-valine transport in via proton symport (rxn05669_c)
   H+ [extracellular] + L-Valine [extracellular] → H+ [cytosol] + L-Valine [cytosol]

92. NMN permease (rxn10181_c)
   Nicotinamide ribonucleotide [extracellular] → Nicotinamide ribonucleotide [cytosol]

93. chlorideion transport out via diffusion (rxn10473_c)
   Cl- [extracellular] → Cl- [cytosol]

94. sulfate transport in via proton symport (rxn05651_c), EC 2.A.53.-.-
   Sulfate [extracellular] + H+ [extracellular] → Sulfate [cytosol] + H+ [cytosol]

95. Branched chain amino acid:H+ symporter (Isoleucine) (rxn05244_c)
   H+ [extracellular] + L-Isoleucine [extracellular] → H+ [cytosol] + L-Isoleucine [cytosol]

96. ARGt2 (rxn05303_c)
   L-Arginine [extracellular] + H+ [extracellular] → L-Arginine [cytosol] + H+ [cytosol]

97. Pantothenate sodium symporter (rxn10180_c)
   PAN [extracellular] + Na+ [extracellular] → PAN [cytosol] + Na+ [cytosol]

98. Menaquinone transport (rxn12664_c)
   Menaquinone 7 [extracellular] → Menaquinone 7 [cytosol]

99. L-tryptophan transport in via proton symport (rxn05663_c), EC 2.A.3.1.-
   L-Tryptophan [extracellular] + H+ [extracellular] → L-Tryptophan [cytosol] + H+ [cytosol]

100. folate transport via proton simport (rxn05255_c)
   H+ [extracellular] + Folate [extracellular] → H+ [cytosol] + Folate [cytosol]

101. spermidine transport via ABC system (rxn05175_c), EC 3.6.3.31
   H2O [cytosol] + ATP [cytosol] + Spermidine [extracellular] → ADP [cytosol] + Phosphate [cytosol] + H+ [cytosol] + Spermidine [cytosol]

102. Octadecanoate transport via proton symport (rxn10161_c)
   H+ [extracellular] + ocdca [extracellular] → H+ [cytosol] + ocdca [cytosol]

103. NADH dehydrogenase (demethylmenaquinone-8 & 2.8 protons) (rxn10124_c), EC 1.6.5.3
   NAD [cytosol] + 2.8 H+ [extracellular] + 2-Demethylmenaquinol 8 [cytosol] → NADH [cytosol] + 3.8 H+ [cytosol] + 2-Demethylmenaquinone 8 [cytosol]

104. Heme transport via ABC system (rxn05148_c)
   H2O [cytosol] + ATP [cytosol] + Heme [extracellular] → ADP [cytosol] + Phosphate [cytosol] + Heme [cytosol] + H+ [cytosol]

105. calcium transport in/out via proton antiporter (rxn05514_c), EC 2.A.19.-.-
   Ca2+ [extracellular] + H+ [cytosol] → Ca2+ [cytosol] + H+ [extracellular]

106. Copper transport via ABC system (rxn10481_c)
   H2O [cytosol] + ATP [cytosol] + Cu2+ [extracellular] → ADP [cytosol] + Phosphate [cytosol] + Cu2+ [cytosol] + H+ [cytosol]
   Genes: 47715_._278_._peg_._1854 or 47715_._278_._peg_._2355

107. Copper-transporting ATPase (rxn05528_c), EC 3.6.3.-, 3.6.3.4, 3.A.3.-.-
   H2O [cytosol] + ATP [cytosol] + Cu2+ [cytosol] → ADP [cytosol] + Phosphate [cytosol] + Cu2+ [extracellular] + H+ [cytosol]
   Genes: 47715_._278_._peg_._1854 or 47715_._278_._peg_._2355

108. Mg2+-importing ATPase (rxn10571_c), EC 3.6.3.2, 7.2.2.m
   H2O [cytosol] + ATP [cytosol] + Mg [extracellular] → ADP [cytosol] + Phosphate [cytosol] + H+ [cytosol] + Mg [cytosol]

109. magnesium transport in/out via permease (no H+) (rxn05616_c), EC 1.A.35.-.-
   Mg [cytosol] ⇌ Mg [extracellular]
   Genes: 47715_._278_._peg_._2534 or 47715_._278_._peg_._991